Flavonoid, isoflavonoid, and polyphenol metabolism in Escherichia coli HS
Subsystem of AGORA2 Escherichia coli HS, a genome-scale metabolic model of Escherichia coli HS, version 2.01. It holds 23 reactions and 20 genes.

1. S-Adenosyl-L-methionine:zymosterol C-methyltransferase
   S-Adenosyl-L-methionine + zymosterol <-> S-Adenosyl-L-homocysteine + Fecosterol + H+  (cytosol)
   Genes: ECHS_RS14650 or WP_000816241.1

2. S-Adenosyl-L-methionine: Cycloartenol Methyltransferase
   S-Adenosyl-L-methionine + Cycloartenol <-> 24-Methylenecycloartanol + S-Adenosyl-L-homocysteine + H+  (cytosol)
   Genes: ECHS_RS14650 or WP_000816241.1

3. S-Adenosyl-L-methionine:cytochrome-c-L-lysine N6-methyltransferase
   Protein N6,N6-dimethyl-L-lysine + S-Adenosyl-L-methionine <-> Protein N6,N6,N6-trimethyl-L-lysine + S-Adenosyl-L-homocysteine  (cytosol)
   Genes: ECHS_RS11760

4. S-Adenosyl-L-methionine:calmodulin-L-lysine N6-methyltransferase
   S-Adenosyl-L-methionine + Calmodulin L-lysine <-> S-Adenosyl-L-homocysteine + Calmodulin N6-methyl-L-lysine + H+  (cytosol)
   Genes: ECHS_RS11760

5. S-adenosyl-L-methionine:16-methoxy-2,3-dihydro-3-hydroxytabersonine N-methyltransferase
   16-Methoxy-2,3-dihydro-3-hydroxytabersonine + S-Adenosyl-L-methionine <-> S-Adenosyl-L-homocysteine + Deacetoxyvindoline + H+  (cytosol)
   Genes: ECHS_RS00685 or WP_000805455.1

6. S-Adenosyl-L-methionine:5,7,4-trihydroxyflavone 4-O-methyltransferase
   S-Adenosyl-L-methionine + Apigenin <-> Acacetin + S-Adenosyl-L-homocysteine + H+  (cytosol)
   Genes: ECHS_RS08635 or WP_000098896.1

7. hydroxycinnamoyl-CoA:anthocyanidin 3,5-diglucoside 5-O-glucoside-6-O-hydroxycinnamoyltransferase
   Caffeoyl-CoA + Pelargonidin 3,5-di-beta-D-glucoside <-> CoA + H+ + Pelargonidin 3-glucoside 5-caffeoylglucoside  (cytosol)
   Genes: ECHS_RS19435

8. hydroxycinnamoyl-CoA:anthocyanidin 3,5-diglucoside 5-O-glucoside-6-O-hydroxycinnamoyltransferase
   Caffeoyl-CoA + Delphinidin 3,5-diglucoside <-> CoA + Delphinidin 3-glucoside 5-caffoyl-glucoside + H+  (cytosol)
   Genes: ECHS_RS19435

9. hydroxycinnamoyl-CoA:anthocyanidin 3,5-diglucoside 5-O-glucoside-6-O-hydroxycinnamoyltransferase
   4-coumaroyl-CoA(4-) + Pelargonidin 3,5-di-beta-D-glucoside <-> Pelargonidin 3-O-beta-D-glucoside 5-O-(6-coumaroyl-beta-D-glucoside) + CoA  (cytosol)
   Genes: ECHS_RS19435

10. hydroxycinnamoyl-CoA:anthocyanidin 3,5-diglucoside 5-O-glucoside-6-O-hydroxycinnamoyltransferase
   4-coumaroyl-CoA(4-) + Delphinidin 3,5-diglucoside <-> Delphinidin 3-O-beta-D-glucoside 5-O-(6-coumaroyl-beta-D-glucoside) + CoA  (cytosol)
   Genes: ECHS_RS19435

11. hydroxycinnamoyl-CoA:anthocyanidin 3,5-diglucoside 5-O-glucoside-6-O-hydroxycinnamoyltransferase
   Caffeoyl-CoA + Cyanin <-> Cyanidin 3-glucoside 5-caffeoylglucoside + CoA + H+  (cytosol)
   Genes: ECHS_RS19435

12. hydroxycinnamoyl-CoA:anthocyanidin 3,5-diglucoside 5-O-glucoside-6-O-hydroxycinnamoyltransferase
   4-coumaroyl-CoA(4-) + Cyanin <-> Cyanidin 3-O-beta-D-glucoside 5-O-(6-coumaroyl-beta-D-glucoside) + CoA  (cytosol)
   Genes: ECHS_RS19435

13. Kievitone-hydrate hydro-lyase
   Kievitone hydrate <-> H2O + Kievitone  (cytosol)
   Genes: ECHS_RS06845

14. 4-Methylumbelliferyl-acetate acylhydrolase
   4-Methylumbelliferyl acetate + H2O <-> Acetate + H+ + Hymecromone  (cytosol)
   Genes: WP_000801865.1 or ECHS_RS02735

15. Malonyl-CoA:anthranilate N-malonyltransferase
   anthranilate + Malonyl-CoA <-> CoA + N-Malonylanthranilate  (cytosol)
   Genes: ECHS_RS00835 or WP_001186650.1

16. (R)-mandelate:NAD+ 2-oxidoreductase
   NAD+ + (R)-Mandelate <-> Benzoylformate + H+ + NADH  (cytosol)
   Genes: WP_000799956.1 or ECHS_RS17885

17. quercetin:oxygen 2,3-oxidoreductase (decyclizing)
   O2 + Quercetin <-> 2-Protocatechoylphloroglucinolcarboxylate + carbon monoxide  (cytosol)
   Genes: WP_000639811.1

18. (R)-(+)-Citronellal:NAD+ Oxidoreductase
   H2O + NAD+ + (R)-(+)-Citronellal <-> Citronellate + 2 H+ + NADH  (cytosol)
   Genes: ECHS_RS17885 or WP_000799956.1

19. (S)-(-)-Citronellal:NAD+ Oxidoreductase
   H2O + NAD+ + (S)-3,7-Dimethyloct-6-enal <-> Citronellate + 2 H+ + NADH  (cytosol)
   Genes: WP_000799956.1 or ECHS_RS17885

20. thiomorpholine-3-carboxylate:NADP+ 5,6-oxidoreductase
   NADP+ + Thiomorpholine 3-carboxylate <-> 3,4-Dehydrothiomorpholine-3-carboxylate + H+ + NADPH  (cytosol)
   Genes: WP_001028095.1 or ECHS_RS05120

21. thiomorpholine-3-carboxylate:NAD+ 5,6-oxidoreductase
   NAD+ + Thiomorpholine 3-carboxylate <-> 3,4-Dehydrothiomorpholine-3-carboxylate + H+ + NADH  (cytosol)
   Genes: WP_001028095.1 or ECHS_RS05120

22. violaxanthin-neoxanthin isomerase (epoxide-opening)
   Violaxanthin <-> Neoxanthin  (cytosol)
   Genes: ECHS_RS03955 or ECHS_RS22825

23. violaxanthin-neoxanthin isomerase (epoxide-opening)
   9-cis-Neoxanthin <-> 9-cis-Violaxanthin  (cytosol)
   Genes: ECHS_RS03955 or ECHS_RS22825

Genes: ECHS_RS14650, WP_000816241.1, ECHS_RS11760, ECHS_RS19435, ECHS_RS06845, WP_000801865.1, ECHS_RS02735, ECHS_RS00835, WP_001186650.1, ECHS_RS00685, WP_000805455.1, WP_000799956.1, ECHS_RS17885, WP_000639811.1, ECHS_RS08635, WP_000098896.1, WP_001028095.1, ECHS_RS05120, ECHS_RS03955, ECHS_RS22825